One subsystem of Lactobacillus johnsonii strain UBA1155 (Tjmoutinho/Lactobacillus), a genome-scale metabolic model of Lactobacillus johnsonii: 12 reactions and 16 genes.
The model file names no subsystems; reactions are grouped by the subsystem or pathway that their identifiers have in BiGG, VMH, KEGG or MetaCyc, so a group may be only a fragment of its pathway.

1. UDPglucose 4-epimerase, EC 5.1.3.2
   UDP-glucose <=> UDP-galactose  (cytosol)
   Genes: 33959_._345_._peg_._1100 or 33959_._345_._peg_._1288

2. UDP-D-galactopyranose furanomutase, EC 5.4.99.9
   UDP-galactose <=> UDP-D-galacto-1,4-furanose  (cytosol)
   Genes: 33959_._345_._peg_._90

3. UTP:alpha-D-galactose-1-phosphate uridylyltransferase, EC 2.7.7.10
   UTP + D-Galactose 1-phosphate <=> PPi + UDP-galactose  (cytosol)
   Genes: 33959_._345_._peg_._1093 or 33959_._345_._peg_._118

4. sucrose glucohydrolase, EC 3.2.1.10, 3.2.1.20, 3.2.1.48
   H2O + Sucrose => D-Glucose + D-Fructose  (cytosol)
   Genes: 33959_._345_._peg_._353

5. Lactose 6-phosphate 6-phosphogalactohydrolase, EC 3.2.1.85
   H2O + Lactose-6-phosphate => beta-D-Glucose + 6-Phospho-D-galactose  (cytosol)
   Genes: 33959_._345_._peg_._1737

6. D-Galactose 6-phosphate ketol-isomerase, EC 5.3.1.26
   6-Phospho-D-galactose <=> D-Tagatose 6-phosphate  (cytosol)
   Genes: 33959_._345_._peg_._1731 or 33959_._345_._peg_._1732

7. UTP:D-Tagatose 6-phosphate 1-phosphotransferase, EC 2.7.1.11
   UTP + D-Tagatose 6-phosphate <=> UDP + H+ + D-Tagatose 1,6-biphosphate  (cytosol)
   Genes: 33959_._345_._peg_._868 or 33959_._345_._peg_._869

8. CTP:D-Tagatose 6-phosphate 1-phosphotransferase, EC 2.7.1.11
   CTP + D-Tagatose 6-phosphate <=> H+ + CDP + D-Tagatose 1,6-biphosphate  (cytosol)
   Genes: 33959_._345_._peg_._868 or 33959_._345_._peg_._869

9. ATP:D-tagatose-6-phosphate 1-phosphotransferase, EC 2.7.1.11, 2.7.1.144, 2.7.1.56
   ATP + D-Tagatose 6-phosphate <=> ADP + H+ + D-Tagatose 1,6-biphosphate  (cytosol)
   Genes: (33959_._345_._peg_._162 and 33959_._345_._peg_._427) or 33959_._345_._peg_._1209 or (33959_._345_._peg_._868 or 33959_._345_._peg_._869) or 33959_._345_._peg_._1094

10. ITP:D-Tagatose 6-phosphate 1-phosphotransferase, EC 2.7.1.11
   ITP + D-Tagatose 6-phosphate <=> H+ + IDP + D-Tagatose 1,6-biphosphate  (cytosol)
   Genes: 33959_._345_._peg_._868 or 33959_._345_._peg_._869

11. D-tagatose 1,6-bisphosphate D-glyceraldehyde-3-phosphate-lyase (glycerone-phosphate-forming), EC 4.1.2.40
   D-Tagatose 1,6-biphosphate <=> Glycerone-phosphate + Glyceraldehyde3-phosphate  (cytosol)
   Genes: 33959_._345_._peg_._430

12. ATP:D-galactose 1-phosphotransferase, EC 2.7.1.6
   ATP + Galactose <=> ADP + H+ + D-Galactose 1-phosphate  (cytosol)
   Genes: 33959_._345_._peg_._1094

Genes: 33959_._345_._peg_._868, 33959_._345_._peg_._869, 33959_._345_._peg_._162, 33959_._345_._peg_._427, 33959_._345_._peg_._1209, 33959_._345_._peg_._1094, 33959_._345_._peg_._1100, 33959_._345_._peg_._1288, 33959_._345_._peg_._430, 33959_._345_._peg_._353, 33959_._345_._peg_._90, 33959_._345_._peg_._1731, 33959_._345_._peg_._1732, 33959_._345_._peg_._1093, 33959_._345_._peg_._118, 33959_._345_._peg_._1737

Subsystem: Galactose metabolism